Reactions with no subsystem in Escherichia coli (strain B / REL606) (part 3 of 7)
Subsystem of Path2Models BMID000000140505, a genome-scale metabolic model of Escherichia coli (strain B / REL606). It holds 1028 reactions and 804 genes.

295. MNXR23892_i, EC 1.1.1.100
   H(+) + a 3-oxo-cis-vaccenoyl-[acp] + NADPH ⇌ a (R)-3-hydroxy-cis-vaccenoyl-[acp] + NADP(+)  (intracellular)

296. MNXR64079_i, EC 1.1.1.100
   H(+) + a cis,cis-delta17,29-3-oxo-C48:2-[acp] + NADPH ⇌ a cis,cis-delta17,29-3-hydroxyC48:2-[acp] + NADP(+)  (intracellular)
   Genes: MetaCyc_GCQD_1290_MONOMER

297. MNXR64024_i, EC 1.1.1.100
   H(+) + a cis,cis-delta5,23-3-oxo-C42:2-[acp] + NADPH ⇌ a cis,cis-delta5,23-3-hydroxyC42:2-[acp] + NADP(+)  (intracellular)
   Genes: MetaCyc_GCQD_1290_MONOMER

298. MNXR64021_i, EC 1.1.1.100
   H(+) + a cis-delta11-3-oxo-C30:1-[acp] + NADPH ⇌ a cis-delta11-3-hydroxyC30:1-[acp] + NADP(+)  (intracellular)
   Genes: MetaCyc_GCQD_1290_MONOMER

299. MNXR23868_i, EC 1.1.1.100
   H(+) + NADPH + a 3-oxo-octanoyl-[acp] ⇌ a (R)-3-hydroxyoctanoyl-[acp] + NADP(+)  (intracellular)
   Genes: MetaCyc_GCQD_1290_MONOMER

300. MNXR20007_i, EC 4.2.1.59
   H2O + a trans oct-2-enoyl-[acp] ⇌ a (R)-3-hydroxyoctanoyl-[acp]  (intracellular)

301. MNXR64059_i, EC 1.1.1.100
   H(+) + a cis,cis-delta19,37-3-oxo-C56:2-[acp] + NADPH ⇌ a cis,cis-delta19,37-3-hydroxy-C56:2-[acp] + NADP(+)  (intracellular)
   Genes: MetaCyc_GCQD_1290_MONOMER

302. MNXR24132_i, EC 1.3.1.10
   H(+) + a trans-Δ3-cis-Δ5-dodecenoyl-[acp] + NADPH ⇌ a cis-Δ5-dodecenoyl-[acp] + NADP(+)  (intracellular)
   Genes: MetaCyc_GCQD_1465_MONOMER

303. MNXR37315_i, EC 2.3.1.41
   a 3-oxo-cis-Δ7-tetradecenoyl-[acp] + CO(2) + holo-[acyl-carrier protein] ⇌ a cis-Δ5-dodecenoyl-[acp] + a malonyl-[acp]  (intracellular)
   Genes: MetaCyc_GCQD_1288_MONOMER or MetaCyc_GCQD_2456_MONOMER

304. MNXR37790_i
   a 3-oxo-petroslinoyl-[acp] + CO(2) + holo-[acyl-carrier protein] ⇌ a Δ4-hexadecenoyl-[acp] + a malonyl-[acp]  (intracellular)

305. MNXR64009_i, EC 2.3.1.41
   a cis-delta17-C36:1-[acp] + a malonyl-[acp] ⇌ a cis-delta19-3-oxo-C38:1-[acp] + CO(2) + holo-[acyl-carrier protein]  (intracellular)
   Genes: MetaCyc_GCQD_1288_MONOMER

306. MNXR64012_i, EC 1.1.1.100
   H(+) + a cis-delta19-3-oxo-C38:1-[acp] + NADPH ⇌ a cis-delta19-3-hydroxyC38:1-[acp] + NADP(+)  (intracellular)
   Genes: MetaCyc_GCQD_1290_MONOMER

307. MNXR23861_i, EC 1.1.1.100
   H(+) + NADPH + an acetoacetyl-[acp] ⇌ NADP(+) + a (R)-3-hydroxybutanoyl-[acp]  (intracellular)
   Genes: MetaCyc_GCQD_1290_MONOMER

308. MNXR20006_i, EC 4.2.1.59
   H2O + a crotonyl-[acp] ⇌ a (R)-3-hydroxybutanoyl-[acp]  (intracellular)

309. MNXR64065_i, EC 1.1.1.100
   H(+) + a cis,cis-delta15,27-3-oxo-C46:2-[acp] + NADPH ⇌ a cis,cis-delta15,27-3-hydroxyC46:2-[acp] + NADP(+)  (intracellular)
   Genes: MetaCyc_GCQD_1290_MONOMER

310. MNXR64031_i, EC 1.1.1.100
   H(+) + a cis,cis-delta13,25-3-oxo-C44:2-[acp] + NADPH ⇌ a cis,cis-delta13,25-3-hydroxyC44:2-[acp] + NADP(+)  (intracellular)
   Genes: MetaCyc_GCQD_1290_MONOMER

311. MNXR21510_i, EC 1.1.1.100
   H(+) + a 3-oxo-pimelyl-[acp] methyl ester + NADPH ⇌ a 3R-hydroxypimelyl-[acp] methyl ester + NADP(+)  (intracellular)
   Genes: MetaCyc_GCQD_1290_MONOMER

312. MNXR21511_i, EC 4.2.1.59
   a 3R-hydroxypimelyl-[acp] methyl ester ⇌ an enoylpimelyl-[acp] methyl ester + H2O  (intracellular)
   Genes: MetaCyc_GCQD_356_MONOMER

313. MNXR21512_i, EC 1.3.1.10
   H(+) + an enoylpimelyl-[acp] methyl ester + NADPH ⇌ a pimelyl-[acp] methyl ester + NADP(+)  (intracellular)
   Genes: MetaCyc_GCQD_1465_MONOMER

314. MNXR21513_i, EC 3.1.1.85
   H(+) + a pimelyl-[acp] + methanol ⇌ a pimelyl-[acp] methyl ester + H2O  (intracellular)
   Genes: MetaCyc_GCQD_3498_MONOMER

315. MNXR24442_i, EC 1.1.1.100
   NADPH + a 3-oxo-behenoyl-[acp] ⇌ NADP(+) + a (R)-3-hydroxybehenoyl-[acp]  (intracellular)
   Genes: MetaCyc_GCQD_1290_MONOMER

316. MNXR24130_i, EC 1.1.1.100
   H(+) + a 3-oxo-cis-Δ5-dodecenoyl-[acp] + NADPH ⇌ a 3R-hydroxy cis Δ5-dodecenoyl-[acp] + NADP(+)  (intracellular)
   Genes: MetaCyc_GCQD_1290_MONOMER

317. MNXR24131_i, EC 4.2.1.59
   a trans-Δ3-cis-Δ5-dodecenoyl-[acp] + H2O ⇌ a 3R-hydroxy cis Δ5-dodecenoyl-[acp]  (intracellular)
   Genes: MetaCyc_GCQD_1157_MONOMER or MetaCyc_GCQD_356_MONOMER

318. MNXR64086_i, EC 1.1.1.100
   H(+) + a cis-delta17-3-oxo-C36:1-[acp] + NADPH ⇌ a cis-delta17-3-hydroxyC36:1-[acp] + NADP(+)  (intracellular)
   Genes: MetaCyc_GCQD_1290_MONOMER

319. MNXR64043_i, EC 1.1.1.100
   H(+) + a cis-delta21-3-oxo-C40:1-[acp] + NADPH ⇌ a cis-delta21-3-hydroxyC40:1-[acp] + NADP(+)  (intracellular)
   Genes: MetaCyc_GCQD_1290_MONOMER

320. MNXR20965_i, EC 1.1.1.100
   H(+) + a 3-oxo-cis-Δ7-tetradecenoyl-[acp] + NADPH ⇌ a 3R-hydroxy cis Δ7-tetradecenoyl-[acp] + NADP(+)  (intracellular)
   Genes: MetaCyc_GCQD_1290_MONOMER

321. MNXR20966_i, EC 4.2.1.59
   a 3R-hydroxy cis Δ7-tetradecenoyl-[acp] ⇌ a trans-Δ3-cis-Δ7-tetradecenoyl-[acp] + H2O  (intracellular)
   Genes: MetaCyc_GCQD_356_MONOMER

322. MNXR20967_i, EC 1.3.1.10
   H(+) + a trans-Δ3-cis-Δ7-tetradecenoyl-[acp] + NADPH ⇌ a cis-Δ7-tetradecenoyl-[acp] + NADP(+)  (intracellular)
   Genes: MetaCyc_GCQD_1465_MONOMER

323. MNXR37316_i, EC 2.3.1.41
   a 3-oxo-cis-Δ9-hexadecenoyl-[acp] + CO(2) + holo-[acyl-carrier protein] ⇌ a cis-Δ7-tetradecenoyl-[acp] + a malonyl-[acp]  (intracellular)
   Genes: MetaCyc_GCQD_2456_MONOMER

324. MNXR64047_i, EC 2.3.1.41
   a cis-delta13-C32:1-[acp] + a malonyl-[acp] ⇌ a cis-delta15-3-oxo-C34:1-[acp] + CO(2) + holo-[acyl-carrier protein]  (intracellular)
   Genes: MetaCyc_GCQD_1288_MONOMER

325. MNXR38007_i, EC 2.3.1.51
   1-palmitoyl-sn-glycerol 3-phosphate + a palmitoyl-[acp] ⇌ dipalmitoyl phosphatidate + holo-[acyl-carrier protein]  (intracellular)
   Genes: MetaCyc_GCQD_3115_MONOMER

326. MNXR37925_i
   an apo glycine-cleavage complex H protein + a lipoyl-[acp] ⇌ a [glycine-cleavage complex H protein] N6-lipoyl-L-lysine + holo-[acyl-carrier protein]  (intracellular)
   Genes: MetaCyc_GCQD_784_MONOMER

327. MNXR23378_i, EC 1.8.1.4
   H(+) + NADH(2-) + a [glycine-cleavage complex H protein] N6-lipoyl-L-lysine ⇌ a [glycine-cleavage complex H protein] N6-dihydrolipoyl-L-lysine + NAD(+)  (intracellular)
   Genes: MetaCyc_GCQD_293_MONOMER

328. MNXR20390_i, EC 2.1.2.10
   a [glycine-cleavage complex H protein] N6-aminomethyldihydrolipoyl-L-lysine + (6S)-5,6,7,8-tetrahydrofolate ⇌ a [glycine-cleavage complex H protein] N6-dihydrolipoyl-L-lysine + NH4(+) + (6R)-5,10-methylenetetrahydrofolate  (intracellular)
   Genes: MetaCyc_GCQD_2961_MONOMER

329. R09093
   (6R)-5,10-methylenetetrahydrofolate + H2O ⇌ formaldehyde + (6S)-5,6,7,8-tetrahydrofolate  (intracellular)

330. methanol:hydrogen-peroxide oxidoreductase, EC 1.11.1.21, 1.11.1.6, 1.11.1.7
   2 H2O + formaldehyde ⇌ methanol + hydrogen peroxide  (intracellular)
   Genes: ECB_01701 or ECB_03828

331. MNXR22497_i, EC 3.1.1.11
   methanol + a homogalacturonan ⇌ methylesterified 1,4-α-D-galacturonosyl + H2O  (intracellular)
   Genes: MetaCyc_GCQD_923_MONOMER

332. MNXR37225_i, EC 3.1.1.11
   H2O + a pectin ⇌ methanol + a pectate  (intracellular)
   Genes: MetaCyc_GCQD_923_MONOMER

333. MNXR3652_i, EC 1.5.3.2
   H2O + N(alpha)-methyl-L-tryptophan zwitterion + dioxygen ⇌ hydrogen peroxide + formaldehyde + L-tryptophan zwitterion  (intracellular)
   Genes: MetaCyc_GCQD_1256_MONOMER

334. MNXR62026_i, EC 2.1.2.9
   (6S)-5,6,7,8-tetrahydrofolate + N-formylmethionyl-tRNA(fMet) ⇌ 10-formyltetrahydrofolate(2-) + L-methionyl-tRNA(fMet)  (intracellular)
   Genes: MetaCyc_GCQD_3373_MONOMER

335. MNXR24220_i, EC 1.7.2.2
   7 H(+) + nitrite + 6 a reduced cytochrome c552 ⇌ 6 an oxidized cytochrome c552 + NH4(+) + 2 H2O  (intracellular)
   Genes: MetaCyc_GCQD_4206_MONOMER or MetaCyc_GCQD_4203_MONOMER or MetaCyc_GCQD_4204_MONOMER or MetaCyc_GCQD_4205_MONOMER

336. MNXR37222_i, EC 2.5.1.61
   4 H(+) + H2O + 4 porphobilinogen(1-) ⇌ 4 H(+) + 4 NH4(+) + hydroxymethylbilane  (intracellular)
   Genes: MetaCyc_GCQD_3924_MONOMER

337. MNXR32575_i, EC 4.2.1.75
   H2O + uroporphyrinogen III(8-) ⇌ hydroxymethylbilane  (intracellular)
   Genes: MetaCyc_GCQD_3923_MONOMER

338. 2,3-diaminopropanoate ammonia-lyase (adding water; pyruvate-forming), EC 4.3.1.15
   H(+) + 3-amino-L-alanine + H2O ⇌ 2 NH4(+) + pyruvate  (intracellular)
   Genes: MetaCyc_GCQD_2928_MONOMER

339. MNXR21397_i, EC 6.3.1.-
   H(+) + diphosphate(3-) + N-acetylmuramoyl-L-alanyl-D-isoglutaminyl-N-(β-D-asparaginyl)-L-lysyl-D-alanyl-D-alanine-diphosphoundecaprenyl-N-acetylglucosamine + AMP ⇌ N-acetylmuramoyl-L-alanyl-D-isoglutaminyl-N-(β-D-asparatyl)-L-lysyl-D-alanyl-D-alanine-diphosphoundecaprenyl-N-acetylglucosamine + NH4(+) + ATP  (intracellular)
   Genes: MetaCyc_GCQD_3862_MONOMER

340. MNXR24109_i, EC 3.5.4.-
   H2O + [tRNAArg2]-adenosine34 ⇌ NH4(+) + [tRNAArg2]-inosine34  (intracellular)
   Genes: MetaCyc_GCQD_2666_MONOMER

341. MNXR57681_i, EC 3.5.1.-, 3.5.1.19
   pyrazinecarboxamide + H2O ⇌ pyrazine-2-carboxylate + NH4(+)  (intracellular)
   Genes: MetaCyc_GCQD_1937_MONOMER

342. MNXR24112_i, EC 1.2.4.1
   H(+) + pyruvate + a [pyruvate dehydrogenase E2 protein] N6-lipoyl-L-lysine ⇌ CO(2) + a [pyruvate dehydrogenase E2 protein] N6-S-acetyldihydrolipoyl-L-lysine  (intracellular)
   Genes: MetaCyc_GCQD_291_MONOMER

343. MNXR24111_i, EC 2.3.1.12
   CoA + a [pyruvate dehydrogenase E2 protein] N6-S-acetyldihydrolipoyl-L-lysine ⇌ a [pyruvate dehydrogenase E2 protein] N6-dihydrolipoyl-L-lysine + acetyl-CoA(4-)  (intracellular)
   Genes: MetaCyc_GCQD_292_MONOMER

344. MNXR24110_i, EC 1.8.1.4
   H(+) + NADH(2-) + a [pyruvate dehydrogenase E2 protein] N6-lipoyl-L-lysine ⇌ a [pyruvate dehydrogenase E2 protein] N6-dihydrolipoyl-L-lysine + NAD(+)  (intracellular)
   Genes: MetaCyc_GCQD_293_MONOMER

345. MNXR20352_i, EC 1.18.1.3
   H(+) + 2 a reduced [2Fe-2S] ferredoxin + NAD(+) ⇌ NADH(2-) + 2 an oxidized [2Fe-2S] ferredoxin  (intracellular)
   Genes: MetaCyc_GCQD_2648_MONOMER

346. MNXR23949_i, EC 1.3.1.9
   H(+) + NADH(2-) + a trans hex-2-enoyl-[acp] ⇌ a hexanoyl-[acp] + NAD(+)  (intracellular)
   Genes: MetaCyc_GCQD_1465_MONOMER

347. MNXR37881_i, EC 2.3.1.41
   CO(2) + a 3-oxo-octanoyl-[acp] + holo-[acyl-carrier protein] ⇌ a malonyl-[acp] + a hexanoyl-[acp]  (intracellular)
   Genes: MetaCyc_GCQD_2456_MONOMER

348. MNXR64084_i, EC 2.3.1.41
   a cis-delta15-C34:1-[acp] + a malonyl-[acp] ⇌ a cis-delta17-3-oxo-C36:1-[acp] + CO(2) + holo-[acyl-carrier protein]  (intracellular)
   Genes: MetaCyc_GCQD_1288_MONOMER

349. MNXR37887_i, EC 3.1.2.14
   H2O + a palmitoyl-[acp] ⇌ H(+) + palmitate + holo-[acyl-carrier protein]  (intracellular)

350. MNXR37201_i, EC 2.3.1.-
   holo-[acyl-carrier protein] + Kdo2-lipid A(6-) ⇌ (KDO)2-(lauroyl)-lipid IVA + a myristoyl-[acp]  (intracellular)

351. MNXR63797_i, EC 2.3.1.41
   H(+) + a myristoyl-[acp] + malonyl-CoA ⇌ CoA + CO(2) + a 3-oxo-palmitoyl-[acp]  (intracellular)
   Genes: MetaCyc_GCQD_1288_MONOMER

352. MNXR37885_i, EC 2.3.1.41
   CO(2) + a 3-oxo-palmitoyl-[acp] + holo-[acyl-carrier protein] ⇌ a myristoyl-[acp] + a malonyl-[acp]  (intracellular)
   Genes: MetaCyc_GCQD_2456_MONOMER

353. MNXR37202_i, EC 2.3.1.-
   (KDO)2-(palmitoleoyl-myristoyl)-lipid A + holo-[acyl-carrier protein] ⇌ a myristoyl-[acp] + (KDO)2-(palmitoleoyl)-lipid IVA  (intracellular)
   Genes: MetaCyc_GCQD_2026_MONOMER

354. MNXR23953_i, EC 1.3.1.9
   H(+) + NADH(2-) + a trans tetradec-2-enoyl-[acp] ⇌ a myristoyl-[acp] + NAD(+)  (intracellular)
   Genes: MetaCyc_GCQD_1465_MONOMER

355. MNXR23948_i, EC 1.3.1.9
   H(+) + NADH(2-) + a crotonyl-[acp] ⇌ a butyryl-[acp] + NAD(+)  (intracellular)
   Genes: MetaCyc_GCQD_1465_MONOMER

356. MNXR63792_i, EC 2.3.1.41
   H(+) + a butyryl-[acp] + malonyl-CoA ⇌ CoA + CO(2) + a 3-oxo-hexanoyl-[acp]  (intracellular)
   Genes: MetaCyc_GCQD_1288_MONOMER

357. MNXR37880_i, EC 2.3.1.41
   CO(2) + a 3-oxo-hexanoyl-[acp] + holo-[acyl-carrier protein] ⇌ a butyryl-[acp] + a malonyl-[acp]  (intracellular)
   Genes: MetaCyc_GCQD_2456_MONOMER

358. MNXR64018_i, EC 2.3.1.41
   a cis-delta19-C38:1-[acp] + a malonyl-[acp] ⇌ a cis-delta21-3-oxo-C40:1-[acp] + CO(2) + holo-[acyl-carrier protein]  (intracellular)
   Genes: MetaCyc_GCQD_1288_MONOMER

359. MNXR64045_i, EC 2.3.1.41
   a cis-delta5-C24:1-[acp] + a malonyl-[acp] ⇌ a cis-delta7-3-oxo-C26:1-[acp] + CO(2) + holo-[acyl-carrier protein]  (intracellular)
   Genes: MetaCyc_GCQD_1288_MONOMER

360. MNXR64052_i, EC 1.1.1.100
   H(+) + a cis-delta7-3-oxo-C26:1-[acp] + NADPH ⇌ a cis-delta7-3-hydroxyC26:1-[acp] + NADP(+)  (intracellular)
   Genes: MetaCyc_GCQD_1290_MONOMER

361. MNXR23932_i, EC 1.1.1.100
   H(+) + a 3-oxo-stearoyl-[acp] + NADPH ⇌ a (R)-3-hydroxystearoyl-[acp] + NADP(+)  (intracellular)
   Genes: MetaCyc_GCQD_1290_MONOMER

362. MNXR23933_i, EC 4.2.1.59
   a trans-octadec-2-enoyl-[acp] + H2O ⇌ a (R)-3-hydroxystearoyl-[acp]  (intracellular)

363. MNXR64073_i, EC 1.1.1.100
   H(+) + a cis,cis-delta9,27-3-oxo-C46:2-[acp] + NADPH ⇌ a cis,cis-delta9,27-3-hydroxyC46:2-[acp] + NADP(+)  (intracellular)
   Genes: MetaCyc_GCQD_1290_MONOMER

364. MNXR64080_i, EC 1.1.1.100
   H(+) + a cis-delta5-3-oxo-C24:1-[acp] + NADPH ⇌ a cis-delta5-3-hydroxyC24:1-[acp] + NADP(+)  (intracellular)
   Genes: MetaCyc_GCQD_1290_MONOMER

365. MNXR21506_i, EC 1.1.1.100
   H(+) + a 3-oxo-glutaryl-[acp] methyl ester + NADPH ⇌ a 3R-hydroxyglutaryl-[acp] methyl ester + NADP(+)  (intracellular)
   Genes: MetaCyc_GCQD_1290_MONOMER

366. MNXR21507_i, EC 4.2.1.59
   a 3R-hydroxyglutaryl-[acp] methyl ester ⇌ an enoylglutaryl-[acp] methyl ester + H2O  (intracellular)
   Genes: MetaCyc_GCQD_356_MONOMER

367. MNXR20718_i, EC 1.-.-.-
   an oxidized nitroaromatic compound + NADPH ⇌ a reduced nitroaromatic compound + NADP(+)  (intracellular)
   Genes: MetaCyc_GCQD_1054_MONOMER

368. primary_alcohol:NADP+ oxidoreductase, EC 1.1.1.2, 1.1.1.71
   H(+) + aldehyde + NADPH ⇌ NADP(+) + a primary alcohol  (intracellular)
   Genes: MetaCyc_GCQD_3109_MONOMER

369. MNXR63926_i, EC 1.11.1.15
   thioredoxin + alkyl hydroperoxide ⇌ thioredoxin disulfide + H2O + a primary alcohol  (intracellular)
   Genes: MetaCyc_GCQD_1501_MONOMER or MetaCyc_GCQD_2586_MONOMER

370. MNXR61450_i, EC 1.11.1.15
   [protein]-disulfide + H2O + a primary alcohol ⇌ alkyl hydroperoxide + 2 peptidyl-cysteine  (intracellular)

371. MNXR62107_i, EC 1.8.1.-
   H2O + NAD(+) + a primary alcohol ⇌ H(+) + NADH(2-) + alkyl hydroperoxide  (intracellular)
   Genes: MetaCyc_GCQD_760_MONOMER or MetaCyc_GCQD_759_MONOMER

372. MNXR22918_i, EC 1.8.1.4
   H(+) + NADH(2-) + an [apo BCAA dehydrogenase E2 protein] N6-lipoyl-L-lysine ⇌ an [apo BCAA dehydrogenase E2 protein] N6-dihydrolipoyl-L-lysine + NAD(+)  (intracellular)

373. MNXR22917_i, EC 1.8.1.4
   H(+) + NADH(2-) + a [2-oxoglutarate dehydrogenase E2 protein] N6-lipoyl-L-lysine ⇌ a [2-oxoglutarate dehydrogenase E2 protein] N6-dihydrolipoyl-L-lysine + NAD(+)  (intracellular)
   Genes: MetaCyc_GCQD_293_MONOMER

374. MNXR23954_i, EC 1.3.1.9
   H(+) + NADH(2-) + a trans hexadecenoyl-[acp] ⇌ a palmitoyl-[acp] + NAD(+)  (intracellular)
   Genes: MetaCyc_GCQD_1465_MONOMER

375. MNXR63788_i, EC 2.3.1.41
   H(+) + a palmitoyl-[acp] + malonyl-CoA ⇌ a 3-oxo-stearoyl-[acp] + CoA + CO(2)  (intracellular)
   Genes: MetaCyc_GCQD_1288_MONOMER

376. MNXR63796_i, EC 2.3.1.41
   H(+) + a dodecanoyl-[acp] + malonyl-CoA ⇌ CoA + CO(2) + a 3-oxo-myristoyl-[acp]  (intracellular)
   Genes: MetaCyc_GCQD_1288_MONOMER

377. MNXR37882_i, EC 2.3.1.41
   CO(2) + a 3-oxo-decanoyl-[acp] + holo-[acyl-carrier protein] ⇌ an octanoyl-[acp] + a malonyl-[acp]  (intracellular)
   Genes: MetaCyc_GCQD_2456_MONOMER

378. MNXR37668_i, EC 6.2.1.20
   ATP + octanoate + holo-[acyl-carrier protein] ⇌ diphosphate(3-) + AMP + an octanoyl-[acp]  (intracellular)
   Genes: MetaCyc_GCQD_2907_MONOMER

379. MNXR23950_i, EC 1.3.1.9
   H(+) + NADH(2-) + a trans oct-2-enoyl-[acp] ⇌ an octanoyl-[acp] + NAD(+)  (intracellular)
   Genes: MetaCyc_GCQD_1465_MONOMER

380. MNXR63794_i, EC 2.3.1.41
   H(+) + an octanoyl-[acp] + malonyl-CoA ⇌ CoA + CO(2) + a 3-oxo-decanoyl-[acp]  (intracellular)
   Genes: MetaCyc_GCQD_1288_MONOMER

381. MNXR20389_i, EC 1.4.4.2
   glycine + a [glycine-cleavage complex H protein] N6-lipoyl-L-lysine ⇌ a [glycine-cleavage complex H protein] N6-aminomethyldihydrolipoyl-L-lysine + CO(2)  (intracellular)
   Genes: MetaCyc_GCQD_2959_MONOMER

382. MNXR24531_i, EC 2.3.1.41
   CoA + CO(2) + a 3-oxo-behenoyl-[acp] ⇌ icosanoyl-CoA(4-) + a malonyl-[acp]  (intracellular)
   Genes: MetaCyc_GCQD_1288_MONOMER

383. MNXR62017_i, EC 2.3.1.39
   H(+) + holo-[acyl-carrier protein] + malonyl-CoA ⇌ CoA + a malonyl-[acp]  (intracellular)
   Genes: MetaCyc_GCQD_1289_MONOMER

384. MNXR20525_i, EC 2.3.1.-
   acetyl-[acyl-carrier protein] + CO(2) ⇌ a malonyl-[acp]  (intracellular)
   Genes: MetaCyc_GCQD_2456_MONOMER

385. MNXR47463_i, EC 2.3.1.41
   CO(2) + an acetoacetyl-[acp] + holo-[acyl-carrier protein] ⇌ acetyl-[acyl-carrier protein] + a malonyl-[acp]  (intracellular)
   Genes: MetaCyc_GCQD_2456_MONOMER or MetaCyc_GCQD_1292_MONOMER

386. MNXR61508_i, EC 2.3.1.41
   CO(2) + a 3-oxoacyl-[acp] + holo-[acyl-carrier protein] ⇌ a malonyl-[acp] + acyl-[acyl-carrier protein]  (intracellular)
   Genes: MetaCyc_GCQD_1288_MONOMER

387. MNXR64038_i, EC 2.3.1.41
   a cis-docos-3-enoyl-[acp] + a malonyl-[acp] ⇌ a cis-delta5-3-oxo-C24:1-[acp] + CO(2) + holo-[acyl-carrier protein]  (intracellular)
   Genes: MetaCyc_GCQD_1288_MONOMER

388. MNXR38093_i, EC 2.3.1.191
   H(+) + UDP-2,3-bis(3-hydroxytetradecanoyl)-D-glucosamine(2-) + holo-[acyl-carrier protein] ⇌ UDP-3-O-[(3R)-3-hydroxytetradecanoyl]-D-glucosamine(1-) + an (3R)-3-hydroxymyristoyl-[acp]  (intracellular)
   Genes: MetaCyc_GCQD_355_MONOMER

389. MNXR23879_i, EC 4.2.1.59
   H2O + a trans tetradec-2-enoyl-[acp] ⇌ an (3R)-3-hydroxymyristoyl-[acp]  (intracellular)

390. MNXR64020_i, EC 2.3.1.41
   a cis-delta11-3-oxo-C30:1-[acp] + CO(2) + holo-[acyl-carrier protein] ⇌ a cis-delta9-C28:1-[acp] + a malonyl-[acp]  (intracellular)
   Genes: MetaCyc_GCQD_1288_MONOMER

391. MNXR37931_i
   a cis-Δ3-decenoyl-[acp] + a malonyl-[acp] ⇌ a 3-oxo-cis-Δ5-dodecenoyl-[acp] + CO(2) + holo-[acyl-carrier protein]  (intracellular)
   Genes: MetaCyc_GCQD_2456_MONOMER

392. MNXR64033_i, EC 2.3.1.41
   a cis-delta7-C26:1-[acp] + a malonyl-[acp] ⇌ a cis-delta9-3-oxo-C28:1-[acp] + CO(2) + holo-[acyl-carrier protein]  (intracellular)
   Genes: MetaCyc_GCQD_1288_MONOMER

393. MNXR37414_i, EC 2.3.1.47
   H(+) + a pimelyl-[acp] + L-alanine zwitterion ⇌ 8-amino-7-oxononanoic acid zwitterion + CO(2) + holo-[acyl-carrier protein]  (intracellular)
   Genes: MetaCyc_GCQD_941_MONOMER

394. MNXR36937_i, EC 3.1.2.15, 3.4.19.12
   a ubiquitin C-terminal thioester + H2O ⇌ a ubiquitin + holo-[acyl-carrier protein]  (intracellular)
   Genes: MetaCyc_GCQD_2404_MONOMER

395. RXN0-1130
   AceF: + lipoyl-ACP: ⇌ AceF-lipoate: + holo-[acyl-carrier protein]  (intracellular)
   Genes: MetaCyc_GCQD_784_MONOMER

396. RXN0-1137
   SucB: + lipoyl-ACP: ⇌ SucB-lipoate: + holo-[acyl-carrier protein]  (intracellular)
   Genes: MetaCyc_GCQD_784_MONOMER

397. RXN0-1140
   ATP + SucB: + lipoate ⇌ AMP + diphosphate(3-) + SucB-lipoate:  (intracellular)
   Genes: MetaCyc_GCQD_4527_MONOMER

398. RXN0-801
   GlnK: + UTP (3-) ⇌ diphosphate(3-) + uridylyl-[GlnK]:  (intracellular)
   Genes: MetaCyc_GCQD_343_MONOMER

399. RXN0-1139
   ATP + AceF: + lipoate ⇌ AMP + diphosphate(3-) + AceF-lipoate:  (intracellular)
   Genes: MetaCyc_GCQD_4527_MONOMER

400. MNXR24114_i, EC 2.7.7.63
   H(+) + an apo glycine-cleavage complex H protein + lipoate + ATP ⇌ diphosphate(3-) + AMP + a [glycine-cleavage complex H protein] N6-lipoyl-L-lysine  (intracellular)
   Genes: MetaCyc_GCQD_4527_MONOMER

401. MNXR21418_i, EC 2.7.7.80
   a carboxy-adenylated small subunit of molybdopterin synthase + diphosphate(3-) ⇌ a small subunit of molybdopterin synthase + ATP  (intracellular)

402. MNXR63500_i, EC 2.8.1.12
   2 a small subunit of molybdopterin synthase + molybdopterin(3-) ⇌ 2 a thiocarboxylated small subunit of molybdopterin synthase + precursor Z + H2O  (intracellular)
   Genes: MetaCyc_GCQD_949_MONOMER

403. RXN-11362
   a carboxy-adenylated small subunit of molybdopterin synthase + an [L-cysteine desulfurase]-S-sulfanyl-L-cysteine ⇌ a thiocarboxylated small subunit of molybdopterin synthase + an L-cysteine desulfurase + AMP  (intracellular)

404. MNXR24160_i, EC 2.8.1.7
   L-cysteine zwitterion + an L-cysteine desulfurase ⇌ L-alanine zwitterion + an [L-cysteine desulfurase]-S-sulfanyl-L-cysteine  (intracellular)
   Genes: MetaCyc_GCQD_2636_MONOMER

405. RXN0-2061
   UDP-N-acetylmuramoyl-L-alanyl-D-glutamyl-meso-2,6-diaminoheptanedioate-D-alanine(4-) + H2O ⇌ L-alanine zwitterion + UDP-N-acetylmuramoyl-L-alanyl-D-gamma-glutamyl-meso-2,6-diaminoheptanedioate(4-)  (intracellular)
   Genes: MetaCyc_GCQD_1367_MONOMER

406. MNXR49832_i, EC 2.8.1.7
   L-cysteine zwitterion + a [ThiI sulfur-carrier protein]-L-cysteine ⇌ a [ThiI sulfur-carrier protein]-S-sulfanylcysteine + L-alanine zwitterion  (intracellular)
   Genes: MetaCyc_GCQD_2636_MONOMER

407. MNXR24016_i
   a ThiI sulfur-carrier protein + AMP + a thiocarboxy-adenylated-[ThiS-Protein] ⇌ a [ThiI sulfur-carrier protein]-S-sulfanylcysteine + a carboxy-adenylated-[ThiS sulfur-carrier protein]  (intracellular)
   Genes: MetaCyc_GCQD_4126_MONOMER

408. THIFIS-RXN
   ThiS-COAMP: + L-cysteine zwitterion ⇌ ThiS-COSH: + L-alanine zwitterion + AMP  (intracellular)
   Genes: MetaCyc_GCQD_557_MONOMER or MetaCyc_GCQD_4126_MONOMER

409. MNXR24150_i, EC 4.4.1.-
   H2O + 3-sulfino-L-alanine ⇌ L-alanine zwitterion + HSO(3)(-)  (intracellular)
   Genes: MetaCyc_GCQD_2881_MONOMER

410. MNXR61826_i
   2 H(+) + (3E)-2-oxohex-3-enedioate + HSO(3)(-) ⇌ H(+) + a sulfo-aldehyde intermediate + H2O  (intracellular)

411. MNXR23192_i
   H(+) + HSO(3)(-) ⇌ HSO(3)(-)  (intracellular)

412. MNXR63944_i, EC 2.8.1.-
   H(+) + thioredoxin disulfide + HSO(3)(-) + hydrogen sulfide ⇌ thioredoxin + trioxidosulfanidosulfate(1-)  (intracellular)
   Genes: MetaCyc_GCQD_1926_MONOMER or MetaCyc_GCQD_3510_MONOMER

413. L-methionine:thioredoxin-disulfide S-oxidoreductase, EC 1.8.4.11, 1.8.4.13
   thioredoxin + L-methionine (S)-S-oxide zwitterion ⇌ thioredoxin disulfide + H2O + L-methionine zwitterion  (intracellular)
   Genes: MetaCyc_GCQD_4355_MONOMER

414. MNXR61474_i, EC 1.8.4.12
   thioredoxin + a protein-L-methionine-(R)-S-oxide ⇌ thioredoxin disulfide + H2O + L-methionine zwitterion  (intracellular)
   Genes: MetaCyc_GCQD_1947_MONOMER

415. L-methionine:thioredoxin-disulfide S-oxidoreductase [L-methionine (R)-S-oxide-forming], EC 1.8.4.14
   thioredoxin + L-methionine (R)-S-oxide zwitterion ⇌ thioredoxin disulfide + H2O + L-methionine zwitterion  (intracellular)
   Genes: MetaCyc_GCQD_2003_MONOMER or MetaCyc_GCQD_1947_MONOMER

416. RXN-8669
   L-methionine zwitterion + thioredoxin disulfide + H2O ⇌ L-methionine (S)-S-oxide zwitterion + thioredoxin  (intracellular)

417. MNXR5040_i, EC 1.11.1.16
   thioredoxin + hydrogen peroxide ⇌ thioredoxin disulfide + 2 H2O  (intracellular)
   Genes: MetaCyc_GCQD_1879_MONOMER

418. MNXR63596_i, EC 1.8.4.11
   thioredoxin + a protein-L-methionine-(S)-S-oxide ⇌ thioredoxin disulfide + H2O + L-methionine zwitterion  (intracellular)
   Genes: MetaCyc_GCQD_4355_MONOMER

419. S-adenosyl-L-methionine:fluoride adenosyltransferase, EC 2.5.1.63
   5'-deoxy-5'-fluoroadenosine + L-methionine zwitterion ⇌ S-adenosyl-L-methionine + fluoride  (intracellular)

420. MNXR57400_i, EC 2.1.1.190
   H(+) + 5-methyluracil1939 in 23S rRNA + S-adenosyl-L-homocysteine ⇌ uracil1939 in 23S rRNA + S-adenosyl-L-methionine  (intracellular)
   Genes: MetaCyc_GCQD_2851_MONOMER

421. MNXR57449_i, EC 2.1.1.207
   H(+) + a 2'-O-methylcytidine34 in tRNA + S-adenosyl-L-homocysteine ⇌ S-adenosyl-L-methionine + a cytidine 34 in tRNA  (intracellular)
   Genes: MetaCyc_GCQD_3699_MONOMER

422. MNXR57390_i, EC 2.1.1.176
   H(+) + 5-methylcytosine967 in 16S rRNA + S-adenosyl-L-homocysteine ⇌ cytosine967 in 16S rRNA + S-adenosyl-L-methionine  (intracellular)
   Genes: MetaCyc_GCQD_3374_MONOMER

423. S-adenosyl-L-methionine:tRNA 5-methylaminomethyl-2-thiouridine methyltransferase, EC 2.1.1.61
   H(+) + S-adenosyl-L-homocysteine + tRNA containing 5-methylaminomethyl-2-thiouridylate ⇌ S-adenosyl-L-methionine + a tRNA containing 5-aminomethyl-2-thiouridine  (intracellular)
   Genes: MetaCyc_GCQD_2457_MONOMER

424. MNXR19361_i, EC 2.1.1.77
   H(+) + S-adenosyl-L-homocysteine + a protein L-β-isoaspartate α-methyl ester ⇌ S-adenosyl-L-methionine + a [protein]-L-β-isoaspartate  (intracellular)
   Genes: MetaCyc_GCQD_2815_MONOMER

425. MNXR57388_i, EC 2.1.1.173
   H(+) + N2-methylguanine2445 in 23S rRNA + S-adenosyl-L-homocysteine ⇌ guanine2445 in 23S rRNA + S-adenosyl-L-methionine  (intracellular)
   Genes: MetaCyc_GCQD_1151_MONOMER

426. MNXR62389_i, EC 2.1.1.197
   S-adenosyl-L-homocysteine + malonyl-CoA methyl ester ⇌ S-adenosyl-L-methionine + malonyl-CoA  (intracellular)
   Genes: MetaCyc_GCQD_942_MONOMER

427. MNXR63875_i, EC 6.4.1.2
   a biotinylated [BCCP dimer] + malonyl-CoA ⇌ a carboxylated-biotinylated [BCCP dimer] + acetyl-CoA(4-)  (intracellular)
   Genes: MetaCyc_GCQD_2449_MONOMER or MetaCyc_GCQD_361_MONOMER

428. MNXR20175_i, EC 6.3.4.14
   H(+) + a carboxylated-biotinylated [BCCP dimer] + ADP + phosphate ⇌ ATP + bicarbonate + a biotinylated [BCCP dimer]  (intracellular)
   Genes: MetaCyc_GCQD_3342_MONOMER

429. MNXR6776_i, EC 4.1.1.31
   oxaloacetate + phosphate ⇌ bicarbonate + phosphoenolpyruvate  (intracellular)
   Genes: MetaCyc_GCQD_4090_MONOMER

430. MNXR61852_i, EC 6.4.1.2
   H(+) + ADP + phosphate + malonyl-CoA ⇌ acetyl-CoA(4-) + ATP + bicarbonate  (intracellular)
   Genes: MetaCyc_GCQD_361_MONOMER or MetaCyc_GCQD_2449_MONOMER or MetaCyc_GCQD_3342_MONOMER or MetaCyc_GCQD_3341_MONOMER

431. RXN0-5231
   50S ribosomal subunit protein L12: + acetyl-CoA(4-) ⇌ 50S ribosomal subunit protein L7: + CoA  (intracellular)
   Genes: MetaCyc_GCQD_1584_MONOMER

432. MNXR19372_i, EC 2.3.1.128
   CoA + a ribosomal protein-N-acetyl-L-alanine ⇌ acetyl-CoA(4-) + a ribosomal protein-L-alanine  (intracellular)
   Genes: MetaCyc_GCQD_1263_MONOMER or MetaCyc_GCQD_4513_MONOMER

433. MNXR61850_i, EC 2.8.3.-
   acetoacetate + acetyl-CoA(4-) ⇌ acetate + acetoacetyl-CoA  (intracellular)
   Genes: MetaCyc_GCQD_2357_MONOMER or MetaCyc_GCQD_2356_MONOMER

434. MNXR64155_i, EC 2.8.3.5
   acetoacetate + succinyl-CoA ⇌ succinate(2-) + acetoacetyl-CoA  (intracellular)

435. MNXR61851_i, EC 2.3.1.9
   CoA + acetoacetyl-CoA ⇌ 2 acetyl-CoA(4-)  (intracellular)
   Genes: MetaCyc_GCQD_2915_MONOMER or MetaCyc_GCQD_2359_MONOMER

436. MNXR61847_i, EC 2.8.3.8
   acetate + a 2,3,4-saturated fatty acyl CoA ⇌ acetyl-CoA(4-) + fatty acid anion  (intracellular)
   Genes: MetaCyc_GCQD_2356_MONOMER or MetaCyc_GCQD_2357_MONOMER or MetaCyc_GCQD_1863_MONOMER

437. RXN0-6126
   aldehyde + 2 OX-FERREDOXIN + H2O ⇌ fatty acid anion + 2 FERREDOXIN-MONOMER + 2 H(+)  (intracellular)
   Genes: MetaCyc_GCQD_431_MONOMER or MetaCyc_GCQD_429_MONOMER or MetaCyc_GCQD_430_MONOMER

438. RXN-11025
   fatty acid anion + CoA + ATP ⇌ a 2,3,4-saturated fatty acyl CoA + AMP + diphosphate(3-)  (intracellular)

439. MNXR61995_i, EC 2.3.1.16
   CoA + 3-oxo-fatty acyl-CoA(4-) ⇌ acetyl-CoA(4-) + a 2,3,4-saturated fatty acyl CoA  (intracellular)
   Genes: MetaCyc_GCQD_2474_MONOMER or MetaCyc_GCQD_3980_MONOMER